# Nitrogen cycle - Salinarchaeum sp. Harcht-Bsk1
KEGG pathway sali01310
Organism: Salinarchaeum sp. Harcht-Bsk1 (Prokaryotes > Archaea > Methanobacteriota > Salinarchaeum)
Genes are placed on KEGG's reference pathway by orthology. The organism may not use every step.
Class: Pathway map

This map is essentially the same as map00910 Nitrogen metabolism, but an emphasis here is how chemical compounds are transformed as a biogeochemical cycle and how different microorganisms are involved in specific transformation processes represented by KEGG module M numbers. They include: nitrogen fixation of converting atmospheric nitrogen to ammonia by diazotrophs, such as Rhizobium and Klebsiella, nitrification or oxidation of ammonia to nitrite and nitrate by denitrifying bacteria, such as Nitrosospira, denitrification or reduction of nitrate ultimately to molecular nitrogen by denitrifying bacteria, such as Pseudomonas, dissimilatory nitrate reduction from nitrate to ammonia by many bacteria including Enterobacteria, and annamox or anaerobic ammonium oxidation for conversion of nitrite and ammonium ion directly to molecular nitrogen by certain Planctomycetota. In the nitrogen cycle, eukaryotes are involved only in the energy-consuming assimilatory nitrate reduction. More details of organism groups responsible for each transformation step can be viewed from Taxonomy mapping.

Reactions:
Nitrite => Nitric oxide. Nitric oxide + H2O + Ferricytochrome c <=> Nitrite + Ferrocytochrome c + H+ (R00783, EC 1.7.2.1). Catalysed by nitrite reductase (NO-forming): L593_03900.
Nitrite => Nitric oxide. Nitric oxide + H2O + Oxidized azurin <=> Nitrite + Reduced azurin + H+ (R00785, EC 1.7.2.1). Catalysed by nitrite reductase (NO-forming): L593_03900.
Nitrite => Ammonia. Ammonia + 2 H2O + 6 Oxidized ferredoxin <=> Nitrite + 6 Reduced ferredoxin + 6 H+ (R00790, EC 1.7.7.1). Catalysed by ferredoxin-nitrite reductase: L593_06170.
